Glycine and Serine Metabolism in Micrococcus luteus NCTC 2665
Subsystem of EMBL GEMs Micrococcus luteus NCTC 2665, a genome-scale metabolic model of Micrococcus luteus NCTC 2665. It holds 6 reactions and 6 genes.
The model file names no subsystems; reactions are grouped by the subsystem or pathway that their identifiers have in BiGG, VMH, KEGG or MetaCyc, so a group may be only a fragment of its pathway.

1. Phosphoglycerate dehydrogenase (PGCD), EC 1.1.1.95
   3-Phospho-D-glycerate + NAD+ => 3-Phosphohydroxypyruvate + H+ + NADH  (cytosol)
   Genes: WP_010078978.1

2. Phosphoserine transaminase (PSERT), EC 2.6.1.52
   3-Phosphohydroxypyruvate + L-Glutamate => 2-Oxoglutarate + O-Phospho-L-serine  (cytosol)
   Genes: WP_010079412.1

3. Phosphoserine phosphatase (L-serine) (PSP_L), EC 3.1.3.3
   H2O + O-Phospho-L-serine => Phosphate + L-Serine  (cytosol)
   Genes: WP_010078694.1

4. Glycine hydroxymethyltransferase, reversible (GHMT2r), EC 2.1.2.1
   L-Serine + 5,6,7,8-Tetrahydrofolate <=> Glycine + H2O + 5,10-Methylenetetrahydrofolate  (cytosol)
   Genes: WP_010079361.1

5. L-serine deaminase (SERD_L), EC 4.3.1.19
   L-Serine => Ammonium + Pyruvate  (cytosol)
   Genes: WP_010079324.1 or WP_010079534.1

6. L-threonine dehydrogenase (THRD), EC 1.1.1.103
   NAD+ + L-Threonine => L-2-Amino-3-oxobutanoate + H+ + NADH  (cytosol)